One subsystem of Path2Models BMID000000140611, a genome-scale metabolic model of Thiomicrospira crunogena (strain XCL-2): 4 reactions and 2 genes.
The model assigns no subsystems; reactions are grouped by the KEGG pathway of their KEGG reaction, so a group may be only a fragment of its pathway. Arrows are two-way because the pipeline did not curate directions.

1. protein N6-(octanoyl)lysine:sulfur sulfurtransferase, EC 2.8.1.8
   2 5'-deoxyadenosine + 2 L-methionine zwitterion + a [lipoyl-carrier protein] N6-lipoyl-L-lysine <=> 2 S-adenosyl-L-methionine + Protein N6-(octanoyl)lysine + 2 a sulfur acceptor  (intracellular)
   Genes: Tcr_1639

2. octanoyl-[acp]:protein N6-octanoyltransferase, EC 2.3.1.181
   apoprotein + octanoyl-[acyl-carrier protein] <=> Protein N6-(octanoyl)lysine + holo-[acyl-carrier protein]  (intracellular)
   Genes: Tcr_1638

3. lipoyl-[acp]:protein N6-lipoyltransferase, EC 2.3.1.181
   holo-[acyl-carrier protein] + a [lipoyl-carrier protein] N6-lipoyl-L-lysine <=> Lipoyl-[acp] + apoprotein  (intracellular)
   Genes: Tcr_1638

4. octanoyl-[acp]:sulfur sulfurtransferase, EC 2.8.1.8
   2 5'-deoxyadenosine + 2 L-methionine zwitterion + Lipoyl-[acp] <=> 2 S-adenosyl-L-methionine + 2 a sulfur acceptor + octanoyl-[acyl-carrier protein]  (intracellular)
   Genes: Tcr_1639

Genes: Tcr_1639, Tcr_1638

Subsystem: Lipoic acid metabolism